Fatty acid elongation in an organism or community that the file does not name
Subsystem of bin15.fa_assembly.RAST.mdl (vicru93/Community-scale-metabolic-modelling-in-AD), a genome-scale metabolic model of an organism or community that the file does not name. It holds 14 reactions and 8 genes.
The model file names no subsystems; reactions are grouped by the subsystem or pathway that their identifiers have in BiGG, VMH, KEGG or MetaCyc, so a group may be only a fragment of its pathway.

1. Hexanoyl-CoA:acetyl-CoA C-acyltransferase (rxn03248_c0), EC 2.3.1.16
   CoA + 3-Oxooctanoyl-CoA → Acetyl-CoA + Hexanoyl-CoA  (cytosol)
   Genes: bin15.fa_assembly.RAST.CDS.125_mRNA and bin15.fa_assembly.RAST.CDS.125

2. butanoyl-CoA:acetyl-CoA C-butanoyltransferase (rxn00874_c0), EC 2.3.1.9, 2.3.1.16
   Acetyl-CoA + Butyryl-CoA ⇌ CoA + 3-Oxohexanoyl-CoA  (cytosol)
   Genes: (bin15.fa_assembly.RAST.CDS.106_mRNA and bin15.fa_assembly.RAST.CDS.106) or (bin15.fa_assembly.RAST.CDS.125_mRNA and bin15.fa_assembly.RAST.CDS.125)

3. (S)-Hydroxydecanoyl-CoA hydro-lyase (rxn03245_c0), EC 4.2.1.17, 4.2.1.74
   (S)-Hydroxydecanoyl-CoA ⇌ H2O + (2E)-Decenoyl-CoA  (cytosol)
   Genes: bin15.fa_assembly.RAST.CDS.417_mRNA and bin15.fa_assembly.RAST.CDS.427 and bin15.fa_assembly.RAST.CDS.417 and bin15.fa_assembly.RAST.CDS.427_mRNA

4. (S)-3-Hydroxydodecanoyl-CoA hydro-lyase (rxn02911_c0), EC 4.2.1.17, 4.2.1.74
   (S)-3-Hydroxydodecanoyl-CoA ⇌ H2O + (2E)-Dodecenoyl-CoA  (cytosol)
   Genes: bin15.fa_assembly.RAST.CDS.417_mRNA and bin15.fa_assembly.RAST.CDS.427 and bin15.fa_assembly.RAST.CDS.417 and bin15.fa_assembly.RAST.CDS.427_mRNA

5. (S)-3-Hydroxyhexadecanoyl-CoA hydro-lyase (rxn03240_c0), EC 4.2.1.17, 4.2.1.74
   (S)-3-Hydroxyhexadecanoyl-CoA ⇌ H2O + (2E)-Hexadecenoyl-CoA  (cytosol)
   Genes: bin15.fa_assembly.RAST.CDS.417_mRNA and bin15.fa_assembly.RAST.CDS.427 and bin15.fa_assembly.RAST.CDS.417 and bin15.fa_assembly.RAST.CDS.427_mRNA

6. Octanoyl-CoA:acetyl-CoA C-acyltransferase (rxn02680_c0), EC 2.3.1.16
   CoA + 3-Oxodecanoyl-CoA → Acetyl-CoA + Octanoyl-CoA  (cytosol)
   Genes: bin15.fa_assembly.RAST.CDS.125_mRNA and bin15.fa_assembly.RAST.CDS.125

7. (S)-Hydroxyoctanoyl-CoA hydro-lyase (rxn03247_c0), EC 4.2.1.17, 4.2.1.74
   (S)-Hydroxyoctanoyl-CoA ⇌ H2O + (2E)-Octenoyl-CoA  (cytosol)
   Genes: bin15.fa_assembly.RAST.CDS.417_mRNA and bin15.fa_assembly.RAST.CDS.427 and bin15.fa_assembly.RAST.CDS.417 and bin15.fa_assembly.RAST.CDS.427_mRNA

8. Decanoyl-CoA:acetyl-CoA C-acyltransferase (rxn03243_c0), EC 2.3.1.16
   CoA + 3-Oxododecanoyl-CoA → Acetyl-CoA + Decanoyl-CoA  (cytosol)
   Genes: bin15.fa_assembly.RAST.CDS.125_mRNA and bin15.fa_assembly.RAST.CDS.125

9. (S)-3-Hydroxytetradecanoyl-CoA hydro-lyase (rxn03241_c0), EC 4.2.1.17, 4.2.1.74
   (S)-3-Hydroxytetradecanoyl-CoA ⇌ H2O + (2E)-Tetradecenoyl-CoA  (cytosol)
   Genes: bin15.fa_assembly.RAST.CDS.417_mRNA and bin15.fa_assembly.RAST.CDS.427 and bin15.fa_assembly.RAST.CDS.417 and bin15.fa_assembly.RAST.CDS.427_mRNA

10. (S)-Hydroxyhexanoyl-CoA hydro-lyase (rxn03250_c0), EC 4.2.1.17, 4.2.1.-, 4.2.1.74
   (S)-Hydroxyhexanoyl-CoA ⇌ H2O + (2E)-Hexenoyl-CoA  (cytosol)
   Genes: bin15.fa_assembly.RAST.CDS.417_mRNA and bin15.fa_assembly.RAST.CDS.427 and bin15.fa_assembly.RAST.CDS.417 and bin15.fa_assembly.RAST.CDS.427_mRNA

11. (S)-3-Hydroxyhexadecanoyl-CoA:NAD+ oxidoreductase (rxn03239_c0), EC 1.1.1.35, 1.1.1.211
   NAD + (S)-3-Hydroxyhexadecanoyl-CoA → NADH + H+ + 3-Oxopalmitoyl-CoA  (cytosol)

12. myristoyl-CoA:acetylCoA C-myristoyltransferase (rxn02804_c0), EC 2.3.1.16, 2.3.1.155
   CoA + 3-Oxopalmitoyl-CoA → Acetyl-CoA + Myristoyl-CoA  (cytosol)
   Genes: bin15.fa_assembly.RAST.CDS.125_mRNA and bin15.fa_assembly.RAST.CDS.125

13. (S)-3-Hydroxytetradecanoyl-CoA:NAD+ oxidoreductase (rxn06777_c0), EC 1.1.1.35, 1.1.1.211
   NAD + (S)-3-Hydroxytetradecanoyl-CoA → NADH + H+ + 3-Oxotetradecanoyl-CoA  (cytosol)

14. Lauroyl-CoA:acetyl-CoA C-acyltransferase (rxn06510_c0), EC 2.3.1.16
   CoA + 3-Oxotetradecanoyl-CoA → Acetyl-CoA + Lauroyl-CoA  (cytosol)
   Genes: bin15.fa_assembly.RAST.CDS.125_mRNA and bin15.fa_assembly.RAST.CDS.125

Genes: bin15.fa_assembly.RAST.CDS.125_mRNA, bin15.fa_assembly.RAST.CDS.125, bin15.fa_assembly.RAST.CDS.417_mRNA, bin15.fa_assembly.RAST.CDS.427, bin15.fa_assembly.RAST.CDS.417, bin15.fa_assembly.RAST.CDS.427_mRNA, bin15.fa_assembly.RAST.CDS.106_mRNA, bin15.fa_assembly.RAST.CDS.106